Murein Biosynthesis in Achromobacter xylosoxidans
Subsystem of Achromobacter xylosoxidans JMCD_G1433 (cristalzucsd/Achromobacter_xylosoxidans), a genome-scale metabolic model of Achromobacter xylosoxidans. It holds 14 reactions and 12 genes.
The model file names no subsystems; reactions are grouped by the subsystem or pathway that their identifiers have in BiGG, VMH, KEGG or MetaCyc, so a group may be only a fragment of its pathway.

1. Murein polymerizing transglycosylase (MPTG)
   2 Undecaprenyl-diphospho-N-acetylmuramoyl-(N-acetylglucosamine)-L-ala-D-glu-meso-2,6-diaminopimeloyl-D-ala-D-ala [cytoplasm] → 2 H+ [cytoplasm] + Two linked disacharide pentapeptide murein units (uncrosslinked, middle of chain) [periplasm] + 2 Undecaprenyl diphosphate [cytoplasm]
   Genes: (fig|222.467.peg.5852 and fig|222.467.peg.5588) or (fig|222.467.peg.7483 and fig|222.467.peg.5852) or (fig|222.467.peg.2026 and fig|222.467.peg.5852) or (fig|222.467.peg.4685 and fig|222.467.peg.5852)

2. Murein polymerizing transglycosylase 2 (three linked units) (MPTG2)
   Two linked disacharide pentapeptide murein units (uncrosslinked, middle of chain) [periplasm] + Undecaprenyl-diphospho-N-acetylmuramoyl-(N-acetylglucosamine)-L-ala-D-glu-meso-2,6-diaminopimeloyl-D-ala-D-ala [cytoplasm] → H+ [cytoplasm] + Undecaprenyl diphosphate [cytoplasm] + Three linked disacharide pentapeptide murein units (uncrosslinked, middle of chain) [periplasm]
   Genes: (fig|222.467.peg.5852 and fig|222.467.peg.5588) or (fig|222.467.peg.7483 and fig|222.467.peg.5852) or (fig|222.467.peg.2026 and fig|222.467.peg.5852) or (fig|222.467.peg.4685 and fig|222.467.peg.5852)

3. Murein crosslinking transpeptidase 1A:(A2pm->D-ala) (periplasm) (MCTP2App)
   Three linked disacharide pentapeptide murein units (uncrosslinked, middle of chain) → Three disacharide linked murein units (pentapeptide crosslinked tetrapeptide (A2pm->D-ala) tetrapeptide corsslinked tetrapeptide (A2pm->D-ala)) (middle of chain) + 2 D-Alanine  (periplasm)
   Genes: (fig|222.467.peg.4454 and fig|222.467.peg.5846 and fig|222.467.peg.7483) or (fig|222.467.peg.4454 and fig|222.467.peg.5846 and fig|222.467.peg.4685)

4. Murein D,D-carboxypeptidase (murein5px4px4p) (periplasm) (MDDCP2pp), EC 3.4.16.4
   H2O + Three disacharide linked murein units (pentapeptide crosslinked tetrapeptide (A2pm->D-ala) tetrapeptide corsslinked tetrapeptide (A2pm->D-ala)) (middle of chain) → D-Alanine + Three disacharide linked murein units (tetrapeptide crosslinked tetrapeptide (A2pm->D-ala) & tetrapeptide corsslinked tetrapeptide (A2pm->D-ala)) (middle of chain)  (periplasm)
   Genes: fig|222.467.peg.3009 or fig|222.467.peg.3303 or fig|222.467.peg.3303 or fig|222.467.peg.4454 or fig|222.467.peg.4599

5. Murein D,D-carboxypeptidase (murein5p5p) (periplasm) (MDDCP3pp), EC 3.4.16.4
   Two linked disacharide pentapeptide murein units (uncrosslinked, middle of chain) + H2O → Two linked disacharide pentapeptide and tetrapeptide murein units (uncrosslinked, middle of chain) + D-Alanine  (periplasm)
   Genes: fig|222.467.peg.3009 or fig|222.467.peg.3303 or fig|222.467.peg.3303 or fig|222.467.peg.4454 or fig|222.467.peg.4599

6. Murein D,D-carboxypeptidase (murein5p4p) (periplasm) (MDDCP4pp), EC 3.4.16.4
   H2O + Two linked disacharide pentapeptide and tetrapeptide murein units (uncrosslinked, middle of chain) → Two linked disacharide tetrapeptide murein units (uncrosslinked, middle of chain) + D-Alanine  (periplasm)
   Genes: fig|222.467.peg.3009 or fig|222.467.peg.3303 or fig|222.467.peg.3303 or fig|222.467.peg.4454 or fig|222.467.peg.4599

7. Murein L,D-carboxypeptidase (murein4p4p) (periplasm) (MLDCP1Bpp), EC 3.4.17.13
   H2O + Two linked disacharide tetrapeptide murein units (uncrosslinked, middle of chain) → D-Alanine + Two linked disacharide tetrapeptide and tripeptide murein units (uncrosslinked, middle of chain)  (periplasm)
   Genes: fig|222.467.peg.870 or fig|222.467.peg.525

8. Murein L,D-carboxypeptidase (murein4p3p) (periplasm) (MLDCP2Bpp), EC 3.4.17.13
   H2O + Two linked disacharide tetrapeptide and tripeptide murein units (uncrosslinked, middle of chain) → Two linked disacharide tripeptide murein units (uncrosslinked, middle of chain) + D-Alanine  (periplasm)
   Genes: fig|222.467.peg.870 or fig|222.467.peg.525

9. Murein L,D-carboxypeptidase (murein5p5p) (periplasm) (MLDCP2App), EC 3.4.17.13
   Two linked disacharide pentapeptide murein units (uncrosslinked, middle of chain) + H2O → D-Alanyl-D-alanine + Two linked disacharide pentapeptide and tripeptide murein units (uncrosslinked, middle of chain)  (periplasm)
   Genes: fig|222.467.peg.870 or fig|222.467.peg.525

10. Murein D,D-carboxypeptidase (murein5p3p) (periplasm) (MDDCP5pp), EC 3.4.16.4
   H2O + Two linked disacharide pentapeptide and tripeptide murein units (uncrosslinked, middle of chain) → D-Alanine + Two linked disacharide tetrapeptide and tripeptide murein units (uncrosslinked, middle of chain)  (periplasm)
   Genes: fig|222.467.peg.3009 or fig|222.467.peg.3303 or fig|222.467.peg.3303 or fig|222.467.peg.4454 or fig|222.467.peg.4599

11. Murein crosslinking transpeptidase 1A:(A2pm->D-ala) (periplasm) (MCTP1App)
   Two linked disacharide pentapeptide murein units (uncrosslinked, middle of chain) → Two disacharide linked murein units, pentapeptide crosslinked tetrapeptide (A2pm->D-ala) (middle of chain) + D-Alanine  (periplasm)
   Genes: (fig|222.467.peg.4454 and fig|222.467.peg.5846 and fig|222.467.peg.7483) or (fig|222.467.peg.4454 and fig|222.467.peg.5846 and fig|222.467.peg.4685)

12. Murein D,D-carboxypeptidase (murein5px4p) (periplasm) (MDDCP1pp), EC 3.4.16.4
   H2O + Two disacharide linked murein units, pentapeptide crosslinked tetrapeptide (A2pm->D-ala) (middle of chain) → Two disacharide linked murein units, tetrapeptide corsslinked tetrapeptide (A2pm->D-ala) (middle of chain) + D-Alanine  (periplasm)
   Genes: fig|222.467.peg.3009 or fig|222.467.peg.4599 or fig|222.467.peg.3303 or fig|222.467.peg.3009 or fig|222.467.peg.4599 or fig|222.467.peg.3009 or fig|222.467.peg.4599

13. Murein L,D-carboxypeptidase (murein5px4p) (periplasm) (MLDCP1App), EC 3.4.17.13
   H2O + Two disacharide linked murein units, pentapeptide crosslinked tetrapeptide (A2pm->D-ala) (middle of chain) → Two disacharide linked murein units, tripeptide crosslinked tetrapeptide (A2pm->D-ala) (middle of chain) + D-Alanyl-D-alanine  (periplasm)
   Genes: fig|222.467.peg.870 or fig|222.467.peg.525

14. Murein L,D-carboxypeptidase (murein5px3p) (periplasm) (MLDCP3App), EC 3.4.17.13
   H2O + Two disacharide linked murein units, pentapeptide corsslinked tripeptide (A2pm->A2pm) (middle of chain) → D-Alanyl-D-alanine + Two disacharide linked murein units, tripeptide crosslinked tripeptide (A2pm->A2pm) (middle of chain)  (periplasm)
   Genes: fig|222.467.peg.870 or fig|222.467.peg.525

Genes: fig|222.467.peg.3009, fig|222.467.peg.4599, fig|222.467.peg.3303, fig|222.467.peg.5852, fig|222.467.peg.5588, fig|222.467.peg.7483, fig|222.467.peg.2026, fig|222.467.peg.4685, fig|222.467.peg.4454, fig|222.467.peg.870, fig|222.467.peg.525, fig|222.467.peg.5846